Model Exported from COBRA Toolbox (emilpaulitz/PCM): terpenoid backbone biosynthesis, MEP/DOXP pathway
Organism: an organism or community that the file does not name
9 reactions and 5 genes.

- [PR0101] Isopentenyl_diphosphate + Dimethylallyl_diphosphate + 0.448082 prot_standard => Diphosphate, Pyrophosphate + Geranyl_diphosphate in the chloroplast. dimethylallyltranstransferase_d0 (EC 2.5.1.1), no gene assigned.
- Diphosphate, Pyrophosphate + 4-Cytidine_5-diphospho-2-C-methyl-D-erythritol + 0.310395 prot_G00622 => H+, proton + 2-C-Methyl-D-erythritol_4-phosphate + Cytidine triphosphate in the chloroplast. 2-C-methyl-D-erythritol_4-phosphate_cytidylyltransferase (reversible) (EC 2.7.7.60), encoded by ATJea_2G11410.
- NADPH + H+, proton + 1-Deoxy-D-xylulose_5-phosphate + 2.72885 prot_G01255 => NADP+ + 2-C-Methyl-D-erythritol_4-phosphate in the chloroplast. 1-deoxy-D-xylulose-5-phosphate_isomeroreductase (reversible) (EC 1.1.1.267), encoded by ATJea_5G61500.
- NADP+ + 2-C-Methyl-D-erythritol_4-phosphate + 2.72885 prot_G01255 => NADPH + H+, proton + 1-Deoxy-D-xylulose_5-phosphate in the chloroplast. 1-deoxy-D-xylulose-5-phosphate_isomeroreductase (EC 1.1.1.267), encoded by ATJea_5G61500.
- Pyruvate + H+, proton + Glyceraldehyde 3-phosphate + 31.6148 prot_G00825 => 1-Deoxy-D-xylulose_5-phosphate + CO2, carbon dioxide in the chloroplast. 1-deoxy-D-xylulose-5-phosphate_synthase (EC 2.2.1.7), encoded by ATJea_3G30710.
- Pyruvate + H+, proton + Glyceraldehyde 3-phosphate + 33.4733 prot_G01022 => 1-Deoxy-D-xylulose_5-phosphate + CO2, carbon dioxide in the chloroplast. 1-deoxy-D-xylulose-5-phosphate_synthase (EC 2.2.1.7), encoded by ATJea_4G22670.
- H+, proton + 2 Reduced ferredoxin + 2-C-Methyl-D-erythritol 2 4-cyclodiphosphate + 0.448082 prot_standard => H2O, water + 2 Oxidized ferredoxin + [PR0101] 1-Hydroxy-2-methyl-2-butenyl_4-diphosphate in the chloroplast. (E)-4-hydroxy-3-methylbut-2-enyl-diphosphate synthase (EC 1.17.7.1), no gene assigned.
- H+, proton + 2-C-Methyl-D-erythritol_4-phosphate + Cytidine triphosphate + 0.310395 prot_G00622 => Diphosphate, Pyrophosphate + 4-Cytidine_5-diphospho-2-C-methyl-D-erythritol in the chloroplast. 2-C-methyl-D-erythritol 4-phosphate cytidylyltransferase (EC 2.7.7.60), encoded by ATJea_2G11410.
- Adenosine 5-triphosphate + 4-Cytidine_5-diphospho-2-C-methyl-D-erythritol + 0.487235 prot_G00487 => Adenosine 5-diphosphate + H+, proton + 2-Phospho-4-cytidine_5-diphospho-2-C-methyl-D-erythritol in the chloroplast. CDP-ME_kinase (EC 2.7.1.148), encoded by ATJea_2G26220.